Ascorbate and aldarate metabolism in Lactobacillus sp. HMSC17G08
Subsystem of Lactobacillus sp. HMSC17G08 (Tjmoutinho/Lactobacillus), a genome-scale metabolic model of Lactobacillus sp. HMSC17G08. It holds 3 reactions and 4 genes.
The model file names no subsystems; reactions are grouped by the subsystem or pathway that their identifiers have in BiGG, VMH, KEGG or MetaCyc, so a group may be only a fragment of its pathway.

- D-Mucic acid -> H2O + 5-Dehydro-4-deoxy-D-glucarate in the cytosol. galactarate hydro-lyase (5-dehydro-4-deoxy-D-glucarate-forming) (EC 4.2.1.42), encoded by 1581051_._3_._peg_._805.
- H2O + L-Ascorbate 6-phosphate -> 3-keto-L-gulonate-6-phosphate in the cytosol. L-ascorbate 6-phosphate lactonase (EC 3.1.1.-), encoded by 1581051_._3_._peg_._1724 or 1581051_._3_._peg_._246.
- Phosphate + H+ + GDP-L-galactose <-> GDP + L-Galactose 1-phosphate in the cytosol. rxn07493 (EC 2.7.7.-, 2.7.7.69), encoded by 1581051_._3_._peg_._1902.

Genes: 1581051_._3_._peg_._805, 1581051_._3_._peg_._1724, 1581051_._3_._peg_._246, 1581051_._3_._peg_._1902